Biosynthesis of amino acids - Enterobacter sp. LU1
KEGG pathway entl01230
Organism: Enterobacter sp. LU1 (Prokaryotes > Bacteria > Enterobacteria > Enterobacter)
Genes are placed on KEGG's reference pathway by orthology. The organism may not use every step.
Only part of this genome's gene assignments is listed here.
Class: Pathway map

## Valine/isoleucine biosynthesis, pyruvate => valine / 2-oxobutanoate => isoleucine (module M00019, complete in this genome)
1) Pyruvate => (S)-2-Acetolactate. (S)-2-Acetolactate + CO2 <=> 2 Pyruvate (R00226, EC 2.2.1.6). Catalysed by acetolactate synthase I/III small subunit: ilvN (FZF21_06415), ilvN (FZF21_09835); acetolactate synthase II small subunit: ilvM (FZF21_10910).
2) (S)-2-Acetolactate <=> 3-Hydroxy-3-methyl-2-oxobutanoic acid (R05071, EC 1.1.1.86). Catalysed by ketol-acid reductoisomerase: ilvC (FZF21_10935).
3) 3-Hydroxy-3-methyl-2-oxobutanoic acid => (R)-2,3-Dihydroxy-3-methylbutanoate. (R)-2,3-Dihydroxy-3-methylbutanoate + NADP+ <=> 3-Hydroxy-3-methyl-2-oxobutanoic acid + NADPH + H+ (R04440, EC 1.1.1.86). Catalysed by ketol-acid reductoisomerase: ilvC.
- Alternative to steps 2-3: (S)-2-Acetolactate => (R)-2,3-Dihydroxy-3-methylbutanoate. (R)-2,3-Dihydroxy-3-methylbutanoate + NADP+ <=> (S)-2-Acetolactate + NADPH + H+ (R04439, EC 1.1.1.86). Catalysed by ketol-acid reductoisomerase: ilvC.
4) (R)-2,3-Dihydroxy-3-methylbutanoate => 3-Methyl-2-oxobutanoic acid. (R)-2,3-Dihydroxy-3-methylbutanoate <=> 3-Methyl-2-oxobutanoic acid + H2O (R04441, EC 4.2.1.9). Catalysed by dihydroxy-acid dehydratase: ilvD (FZF21_10920).
5) 3-Methyl-2-oxobutanoic acid <=> L-Valine. L-Valine + 2-Oxoglutarate <=> 3-Methyl-2-oxobutanoic acid + L-Glutamate (R01214, EC 2.6.1.42). Catalysed by branched-chain amino acid aminotransferase: ilvE (FZF21_10915).
6) New starting compound: 2-Oxobutanoate => (S)-2-Aceto-2-hydroxybutanoate. Pyruvate + 2-Oxobutanoate <=> (S)-2-Aceto-2-hydroxybutanoate + CO2 (R08648, EC 2.2.1.6). Catalysed by acetolactate synthase I/III small subunit: ilvN; acetolactate synthase II small subunit: ilvM.
7) (S)-2-Aceto-2-hydroxybutanoate <=> (R)-3-Hydroxy-3-methyl-2-oxopentanoate (R05069, EC 1.1.1.86). Catalysed by ketol-acid reductoisomerase: ilvC.
8) (R)-3-Hydroxy-3-methyl-2-oxopentanoate => (R)-2,3-Dihydroxy-3-methylpentanoate. (R)-2,3-Dihydroxy-3-methylpentanoate + NADP+ <=> (R)-3-Hydroxy-3-methyl-2-oxopentanoate + NADPH + H+ (R05068, EC 1.1.1.86). Catalysed by ketol-acid reductoisomerase: ilvC.
9) (R)-2,3-Dihydroxy-3-methylpentanoate => (S)-3-Methyl-2-oxopentanoic acid. (R)-2,3-Dihydroxy-3-methylpentanoate <=> (S)-3-Methyl-2-oxopentanoic acid + H2O (R05070, EC 4.2.1.9). Catalysed by dihydroxy-acid dehydratase: ilvD.
10) (S)-3-Methyl-2-oxopentanoic acid <=> L-Isoleucine. L-Isoleucine + 2-Oxoglutarate <=> (S)-3-Methyl-2-oxopentanoic acid + L-Glutamate (R02199, EC 2.6.1.42). Catalysed by branched-chain amino acid aminotransferase: ilvE.

## Methionine biosynthesis, aspartate => homoserine => methionine (module M00017, complete in this genome)
1) L-Aspartate => 4-Phospho-L-aspartate. ATP + L-Aspartate <=> ADP + 4-Phospho-L-aspartate (R00480, EC 2.7.2.4). Catalysed by aspartate kinase: lysC (FZF21_08565); bifunctional aspartokinase / homoserine dehydrogenase 1: thrA (FZF21_06750).
2) 4-Phospho-L-aspartate => L-Aspartate 4-semialdehyde. L-Aspartate 4-semialdehyde + Orthophosphate + NADP+ <=> 4-Phospho-L-aspartate + NADPH + H+ (R02291, EC 1.2.1.11). Catalysed by aspartate-semialdehyde dehydrogenase: asd (FZF21_11775).
3) L-Aspartate 4-semialdehyde => L-Homoserine. L-Homoserine + NAD+ <=> L-Aspartate 4-semialdehyde + NADH + H+ (R01773, EC 1.1.1.3). Catalysed by bifunctional aspartokinase / homoserine dehydrogenase 1: thrA. Alternatively: L-Homoserine + NADP+ <=> L-Aspartate 4-semialdehyde + NADPH + H+ (R01775, EC 1.1.1.3). Catalysed by bifunctional aspartokinase / homoserine dehydrogenase 1: thrA.
4) L-Homoserine => O-Succinyl-L-homoserine. Succinyl-CoA + L-Homoserine <=> CoA + O-Succinyl-L-homoserine (R01777, EC 2.3.1.46). Catalysed by homoserine O-succinyltransferase/O-acetyltransferase: metA (FZF21_08625).
5) O-Succinyl-L-homoserine => L-Cystathionine. O-Succinyl-L-homoserine + L-Cysteine <=> L-Cystathionine + Succinate (R03260, EC 2.5.1.48). Catalysed by cystathionine gamma-synthase: metB (FZF21_10755).
6) From the product of step 3: L-Homoserine => O-Phospho-L-homoserine. ATP + L-Homoserine <=> ADP + O-Phospho-L-homoserine (R01771, EC 2.7.1.39). Catalysed by homoserine kinase: thrB (FZF21_06745).
7) O-Phospho-L-homoserine => L-Cystathionine. Reaction R13363.
8) L-Cystathionine => L-Homocysteine. L-Cystathionine + H2O <=> L-Homocysteine + Ammonia + Pyruvate (R01286, EC 4.4.1.13). Catalysed by cysteine-S-conjugate beta-lyase: metC (FZF21_13775); cysteine-S-conjugate beta-lyase: FZF21_00350, FZF21_13115.
9) L-Homocysteine => L-Methionine. 5-Methyltetrahydrofolate + L-Homocysteine <=> Tetrahydrofolate + L-Methionine (R00946, EC 2.1.1.13). Catalysed by 5-methyltetrahydrofolate--homocysteine methyltransferase: metH (FZF21_08600).

## Lysine biosynthesis, succinyl-DAP pathway, aspartate => lysine (module M00016, complete in this genome)
1) L-Aspartate => 4-Phospho-L-aspartate. Reaction R00480 (lysC, thrA), as in step 1 of module M00017.
2) 4-Phospho-L-aspartate => L-Aspartate 4-semialdehyde. Reaction R02291 (asd), as in step 2 of module M00017.
3) L-Aspartate 4-semialdehyde => (2S,4S)-4-Hydroxy-2,3,4,5-tetrahydrodipicolinate. Reaction R10147.
4) (2S,4S)-4-Hydroxy-2,3,4,5-tetrahydrodipicolinate => 2,3,4,5-Tetrahydrodipicolinate. 2,3,4,5-Tetrahydrodipicolinate + NAD+ + H2O <=> (2S,4S)-4-Hydroxy-2,3,4,5-tetrahydrodipicolinate + NADH + H+ (R04198, EC 1.17.1.8). Catalysed by 4-hydroxy-tetrahydrodipicolinate reductase: dapB (FZF21_06600). Alternatively: 2,3,4,5-Tetrahydrodipicolinate + NADP+ + H2O <=> (2S,4S)-4-Hydroxy-2,3,4,5-tetrahydrodipicolinate + NADPH + H+ (R04199, EC 1.17.1.8). Catalysed by 4-hydroxy-tetrahydrodipicolinate reductase: dapB.
5) 2,3,4,5-Tetrahydrodipicolinate => N-Succinyl-2-L-amino-6-oxoheptanedioate. Succinyl-CoA + 2,3,4,5-Tetrahydrodipicolinate + H2O <=> CoA + N-Succinyl-2-L-amino-6-oxoheptanedioate (R04365, EC 2.3.1.117). Catalysed by 2,3,4,5-tetrahydropyridine-2,6-dicarboxylate N-succinyltransferase: dapD (FZF21_05970).
6) N-Succinyl-2-L-amino-6-oxoheptanedioate => N-Succinyl-LL-2,6-diaminoheptanedioate. Reaction R04475.
7) N-Succinyl-LL-2,6-diaminoheptanedioate => LL-2,6-Diaminoheptanedioate. N-Succinyl-LL-2,6-diaminoheptanedioate + H2O <=> Succinate + LL-2,6-Diaminoheptanedioate (R02734, EC 3.5.1.18). Catalysed by succinyl-diaminopimelate desuccinylase: dapE (FZF21_16895).
8) LL-2,6-Diaminoheptanedioate <=> meso-2,6-Diaminoheptanedioate (R02735, EC 5.1.1.7). Catalysed by diaminopimelate epimerase: dapF (FZF21_09065).
9) meso-2,6-Diaminoheptanedioate => L-Lysine. meso-2,6-Diaminoheptanedioate <=> L-Lysine + CO2 (R00451, EC 4.1.1.20). Catalysed by diaminopimelate decarboxylase: lysA (FZF21_14605).

## Shikimate pathway, phosphoenolpyruvate + erythrose-4P => chorismate (module M00022, complete in this genome)
1) Phosphoenolpyruvate + D-Erythrose 4-phosphate => 2-Dehydro-3-deoxy-D-arabino-heptonate 7-phosphate. Phosphoenolpyruvate + D-Erythrose 4-phosphate + H2O <=> 2-Dehydro-3-deoxy-D-arabino-heptonate 7-phosphate + Orthophosphate (R01826, EC 2.5.1.54). Catalysed by 3-deoxy-7-phosphoheptulonate synthase: aroH (FZF21_00845), aroG (FZF21_03240), aroF (FZF21_16020).
2) 2-Dehydro-3-deoxy-D-arabino-heptonate 7-phosphate => 3-Dehydroquinate. 2-Dehydro-3-deoxy-D-arabino-heptonate 7-phosphate <=> 3-Dehydroquinate + Orthophosphate (R03083, EC 4.2.3.4). Catalysed by 3-dehydroquinate synthase: aroB (FZF21_11960).
3) 3-Dehydroquinate => 3-Dehydroshikimate. 3-Dehydroquinate <=> 3-Dehydroshikimate + H2O (R03084, EC 4.2.1.10). Catalysed by 3-dehydroquinate dehydratase II: aroQ (FZF21_12520).
4) 3-Dehydroshikimate => Shikimate. Reaction R02413.
5) Shikimate => Shikimate 3-phosphate. ATP + Shikimate <=> ADP + Shikimate 3-phosphate (R02412, EC 2.7.1.71). Catalysed by shikimate kinase: aroL (FZF21_05445), aroK (FZF21_11955).
6) Shikimate 3-phosphate => 5-O-(1-Carboxyvinyl)-3-phosphoshikimate. Phosphoenolpyruvate + Shikimate 3-phosphate <=> Orthophosphate + 5-O-(1-Carboxyvinyl)-3-phosphoshikimate (R03460, EC 2.5.1.19). Catalysed by 3-phosphoshikimate 1-carboxyvinyltransferase: aroA (FZF21_02325).
7) 5-O-(1-Carboxyvinyl)-3-phosphoshikimate => Chorismate. 5-O-(1-Carboxyvinyl)-3-phosphoshikimate <=> Chorismate + Orthophosphate (R01714, EC 4.2.3.5). Catalysed by chorismate synthase: aroC (FZF21_17270).

## Glycolysis, core module involving three-carbon compounds (module M00002, complete in this genome)
1) Glycerone phosphate <=> D-Glyceraldehyde 3-phosphate. D-Glyceraldehyde 3-phosphate <=> Glycerone phosphate (R01015, EC 5.3.1.1). Catalysed by triosephosphate isomerase (TIM): tpiA (FZF21_10665).
2) D-Glyceraldehyde 3-phosphate <=> 3-Phospho-D-glyceroyl phosphate. D-Glyceraldehyde 3-phosphate + Orthophosphate + NAD+ <=> 3-Phospho-D-glyceroyl phosphate + NADH + H+ (R01061, EC 1.2.1.12). Catalysed by glyceraldehyde 3-phosphate dehydrogenase (phosphorylating): gapA (FZF21_01200), gap (FZF21_19735).
3) 3-Phospho-D-glyceroyl phosphate <=> 3-Phospho-D-glycerate. ATP + 3-Phospho-D-glycerate <=> ADP + 3-Phospho-D-glyceroyl phosphate (R01512, EC 2.7.2.3). Catalysed by phosphoglycerate kinase: pgk (FZF21_14215).
4) 3-Phospho-D-glycerate <=> 2-Phospho-D-glycerate. 2-Phospho-D-glycerate <=> 3-Phospho-D-glycerate (R01518, EC 5.4.2.11, 5.4.2.12). Catalysed by 2,3-bisphosphoglycerate-dependent phosphoglycerate mutase: gpmA (FZF21_03235); 2,3-bisphosphoglycerate-independent phosphoglycerate mutase: gpmM (FZF21_09235); 2,3-bisphosphoglycerate-dependent phosphoglycerate mutase: gpmB (FZF21_06785).
5) 2-Phospho-D-glycerate <=> Phosphoenolpyruvate. 2-Phospho-D-glycerate <=> Phosphoenolpyruvate + H2O (R00658, EC 4.2.1.11). Catalysed by enolase 1/2/3: eno (FZF21_14885).
6) Phosphoenolpyruvate => Pyruvate. ATP + Pyruvate <=> ADP + Phosphoenolpyruvate (R00200, EC 2.7.1.40). Catalysed by pyruvate kinase: pykF (FZF21_00680), pyk (FZF21_19385).

## Histidine biosynthesis, PRPP => histidine (module M00026, complete in this genome)
1) 5-Phospho-alpha-D-ribose 1-diphosphate => 1-(5-Phospho-D-ribosyl)-ATP. 1-(5-Phospho-D-ribosyl)-ATP + Diphosphate <=> ATP + 5-Phospho-alpha-D-ribose 1-diphosphate (R01071, EC 2.4.2.17). Catalysed by ATP phosphoribosyltransferase: hisG (FZF21_18545).
2) 1-(5-Phospho-D-ribosyl)-ATP => Phosphoribosyl-AMP. Reaction R04035.
3) Phosphoribosyl-AMP => 5-(5-Phospho-D-ribosylaminoformimino)-1-(5-phosphoribosyl)-imidazole-4-carboxamide. Reaction R04037.
4) 5-(5-Phospho-D-ribosylaminoformimino)-1-(5-phosphoribosyl)-imidazole-4-carboxamide => N-(5'-Phospho-D-1'-ribulosylformimino)-5-amino-1-(5''-phospho-D-ribosyl)-4-imidazolecarboxamide. Reaction R04640.
5) N-(5'-Phospho-D-1'-ribulosylformimino)-5-amino-1-(5''-phospho-D-ribosyl)-4-imidazolecarboxamide => D-erythro-1-(Imidazol-4-yl)glycerol 3-phosphate. N-(5'-Phospho-D-1'-ribulosylformimino)-5-amino-1-(5''-phospho-D-ribosyl)-4-imidazolecarboxamide + L-Glutamine <=> D-erythro-1-(Imidazol-4-yl)glycerol 3-phosphate + 1-(5'-Phosphoribosyl)-5-amino-4-imidazolecarboxamide + L-Glutamate (R04558, EC 4.3.2.10). Catalysed by imidazole glycerol-phosphate synthase subunit HisF: hisF (FZF21_18515); imidazole glycerol-phosphate synthase subunit HisH: hisH (FZF21_18525).
6) D-erythro-1-(Imidazol-4-yl)glycerol 3-phosphate => 3-(Imidazol-4-yl)-2-oxopropyl phosphate. D-erythro-1-(Imidazol-4-yl)glycerol 3-phosphate <=> 3-(Imidazol-4-yl)-2-oxopropyl phosphate + H2O (R03457, EC 4.2.1.19). Catalysed by imidazoleglycerol-phosphate dehydratase / histidinol-phosphatase: hisB (FZF21_18530).
7) 3-(Imidazol-4-yl)-2-oxopropyl phosphate => L-Histidinol phosphate. L-Histidinol phosphate + 2-Oxoglutarate <=> 3-(Imidazol-4-yl)-2-oxopropyl phosphate + L-Glutamate (R03243, EC 2.6.1.9). Catalysed by histidinol-phosphate aminotransferase: hisC (FZF21_18535).
8) L-Histidinol phosphate => L-Histidinol. L-Histidinol phosphate + H2O <=> L-Histidinol + Orthophosphate (R03013, EC 3.1.3.15). Catalysed by imidazoleglycerol-phosphate dehydratase / histidinol-phosphatase: hisB.
9) L-Histidinol => L-Histidinal. L-Histidinol + NAD+ <=> L-Histidinal + NADH + H+ (R03012, EC 1.1.1.23). Catalysed by histidinol dehydrogenase: hisD (FZF21_18540).
10) L-Histidinal => L-Histidine. L-Histidinal + H2O + NAD+ <=> L-Histidine + NADH + H+ (R01163, EC 1.1.1.23). Catalysed by histidinol dehydrogenase: hisD.

## Tryptophan biosynthesis, chorismate => tryptophan (module M00023, complete in this genome)
1) Chorismate => Anthranilate. Chorismate + Ammonia <=> Anthranilate + Pyruvate + H2O (R00985, EC 4.1.3.27). Catalysed by anthranilate synthase/phosphoribosyltransferase: trpD (FZF21_20300). Alternatively: Chorismate + L-Glutamine <=> Anthranilate + Pyruvate + L-Glutamate (R00986, EC 4.1.3.27). Catalysed by anthranilate synthase/phosphoribosyltransferase: trpD.
2) Anthranilate => N-(5-Phospho-D-ribosyl)anthranilate. N-(5-Phospho-D-ribosyl)anthranilate + Diphosphate <=> Anthranilate + 5-Phospho-alpha-D-ribose 1-diphosphate (R01073, EC 2.4.2.18). Catalysed by anthranilate synthase/phosphoribosyltransferase: trpD.
3) N-(5-Phospho-D-ribosyl)anthranilate => 1-(2-Carboxyphenylamino)-1-deoxy-D-ribulose 5-phosphate. Reaction R03509.
4) 1-(2-Carboxyphenylamino)-1-deoxy-D-ribulose 5-phosphate => Indoleglycerol phosphate. Reaction R03508.
5) Indoleglycerol phosphate => L-Tryptophan. L-Serine + Indoleglycerol phosphate <=> L-Tryptophan + D-Glyceraldehyde 3-phosphate + H2O (R02722, EC 4.2.1.20). Catalysed by tryptophan synthase alpha chain: trpA (FZF21_20285).

## Phenylalanine biosynthesis, chorismate => phenylpyruvate => phenylalanine (module M00024, complete in this genome)
1) Chorismate <=> Prephenate (R01715, EC 5.4.99.5). Catalysed by chorismate mutase / prephenate dehydratase: pheA (FZF21_16035); chorismate mutase / prephenate dehydrogenase: tyrA (FZF21_16025).
2) Prephenate => Phenylpyruvate. Prephenate <=> Phenylpyruvate + H2O + CO2 (R01373, EC 4.2.1.51). Catalysed by chorismate mutase / prephenate dehydratase: pheA.
3) Phenylpyruvate => L-Phenylalanine. L-Phenylalanine + 2-Oxoglutarate <=> Phenylpyruvate + L-Glutamate (R00694, EC 2.6.1.57, 2.6.1.9). Catalysed by histidinol-phosphate aminotransferase: hisC; aromatic-amino-acid transaminase: tyrB (FZF21_08425).

## Tyrosine biosynthesis, chorismate => HPP => tyrosine (module M00025, complete in this genome)
1) Chorismate => Prephenate. Reaction R01715 (pheA, tyrA), as in step 1 of module M00024.
2) Prephenate => 3-(4-Hydroxyphenyl)pyruvate. Prephenate + NAD+ <=> 3-(4-Hydroxyphenyl)pyruvate + CO2 + NADH + H+ (R01728, EC 1.3.1.12). Catalysed by chorismate mutase / prephenate dehydrogenase: tyrA.
3) 3-(4-Hydroxyphenyl)pyruvate => L-Tyrosine. L-Tyrosine + 2-Oxoglutarate <=> 3-(4-Hydroxyphenyl)pyruvate + L-Glutamate (R00734, EC 2.6.1.57, 2.6.1.9). Catalysed by histidinol-phosphate aminotransferase: hisC; aromatic-amino-acid transaminase: tyrB.

## Citrate cycle, first carbon oxidation, oxaloacetate => 2-oxoglutarate (module M00010, complete in this genome)
1) Oxaloacetate + Acetyl-CoA => Citrate. Citrate + CoA <=> Acetyl-CoA + H2O + Oxaloacetate (R00351, EC 2.3.3.1). Catalysed by citrate synthase: FZF21_03400.
2) Citrate => Isocitrate. Citrate <=> cis-Aconitate + H2O (R01325, EC 4.2.1.3). Catalysed by aconitate hydratase 2 / 2-methylisocitrate dehydratase: acnB (FZF21_06215). Then: Isocitrate <=> cis-Aconitate + H2O (R01900, EC 4.2.1.3). Catalysed by aconitate hydratase 2 / 2-methylisocitrate dehydratase: acnB. Alternatively: Citrate <=> Isocitrate (R01324, EC 4.2.1.3). Catalysed by aconitate hydratase 2 / 2-methylisocitrate dehydratase: acnB.
3) Isocitrate => 2-Oxoglutarate. Isocitrate + NADP+ <=> Oxalosuccinate + NADPH + H+ (R01899, EC 1.1.1.42). Catalysed by isocitrate dehydrogenase: icd (FZF21_01310). Then: Oxalosuccinate <=> 2-Oxoglutarate + CO2 (R00268, EC 1.1.1.42). Catalysed by isocitrate dehydrogenase: icd. Alternatively: Isocitrate + NADP+ <=> 2-Oxoglutarate + CO2 + NADPH + H+ (R00267, EC 1.1.1.42). Catalysed by isocitrate dehydrogenase: icd.

## Proline biosynthesis, glutamate => proline (module M00015, complete in this genome)
1) L-Glutamate => L-Glutamyl 5-phosphate. ATP + L-Glutamate <=> ADP + L-Glutamyl 5-phosphate (R00239, EC 2.7.2.11). Catalysed by glutamate 5-kinase: proB (FZF21_05620).
2) L-Glutamyl 5-phosphate => L-Glutamate 5-semialdehyde. L-Glutamate 5-semialdehyde + Orthophosphate + NADP+ <=> L-Glutamyl 5-phosphate + NADPH + H+ (R03313, EC 1.2.1.41). Catalysed by glutamate-5-semialdehyde dehydrogenase: proA (FZF21_05615).
3) L-Glutamate 5-semialdehyde => (S)-1-Pyrroline-5-carboxylate. L-Glutamate 5-semialdehyde <=> (S)-1-Pyrroline-5-carboxylate + H2O (R03314). Non-enzymatic.
4) (S)-1-Pyrroline-5-carboxylate => L-Proline. L-Proline + NADP+ <=> (S)-1-Pyrroline-5-carboxylate + NADPH + H+ (R01251, EC 1.5.1.2). Catalysed by pyrroline-5-carboxylate reductase: proC (FZF21_05455).

## Arginine biosynthesis, ornithine => arginine (module M00844, complete in this genome)
1) Carbamoyl phosphate + L-Ornithine => L-Citrulline. Carbamoyl phosphate + L-Ornithine <=> Orthophosphate + L-Citrulline (R01398, EC 2.1.3.3). Catalysed by ornithine carbamoyltransferase: argF (FZF21_07375), argF (FZF21_07420).
2) L-Citrulline + L-Aspartate => N-(L-Arginino)succinate. ATP + L-Citrulline + L-Aspartate <=> AMP + Diphosphate + N-(L-Arginino)succinate (R01954, EC 6.3.4.5). Catalysed by argininosuccinate synthase: argG (FZF21_12965).
3) N-(L-Arginino)succinate => L-Arginine + Fumarate. N-(L-Arginino)succinate <=> Fumarate + L-Arginine (R01086, EC 4.3.2.1). Catalysed by argininosuccinate lyase: argH (FZF21_10805).

## Ornithine biosynthesis, glutamate => ornithine (module M00028, partly present)
1) L-Glutamate => N-Acetyl-L-glutamate. Acetyl-CoA + L-Glutamate <=> CoA + N-Acetyl-L-glutamate (R00259, EC 2.3.1.1). Catalysed by amino-acid N-acetyltransferase: argA (FZF21_14725).
2) N-Acetyl-L-glutamate => N-Acetyl-L-glutamate 5-phosphate. ATP + N-Acetyl-L-glutamate <=> ADP + N-Acetyl-L-glutamate 5-phosphate (R02649, EC 2.7.2.8). Catalysed by acetylglutamate kinase: argB (FZF21_10800).
3) N-Acetyl-L-glutamate 5-phosphate => N-Acetyl-L-glutamate 5-semialdehyde. N-Acetyl-L-glutamate 5-semialdehyde + Orthophosphate + NADP+ <=> N-Acetyl-L-glutamate 5-phosphate + NADPH + H+ (R03443, EC 1.2.1.38). Catalysed by N-acetyl-gamma-glutamyl-phosphate reductase: argC (FZF21_10795).
4) N-Acetyl-L-glutamate 5-semialdehyde => N-Acetylornithine. Reaction R02283.
5) N-Acetylornithine => L-Ornithine. Reaction R00669 or R02282.

## Isoleucine biosynthesis, pyruvate => 2-oxobutanoate (module M00535, partly present)
1) Pyruvate => (R)-2-Methylmalate. Reaction R07399.
2) (R)-2-Methylmalate => 2-Methylmaleate. (R)-2-Methylmalate <=> 2-Methylmaleate + H2O (R03896, EC 4.2.1.35). Catalysed by 3-isopropylmalate/(R)-2-methylmalate dehydratase large subunit: leuC (FZF21_06445); 3-isopropylmalate/(R)-2-methylmalate dehydratase small subunit: leuD (FZF21_06450).
3) 2-Methylmaleate => D-erythro-3-Methylmalate. 2-Methylmaleate + H2O <=> D-erythro-3-Methylmalate (R03898, EC 4.2.1.35). Catalysed by 3-isopropylmalate/(R)-2-methylmalate dehydratase large subunit: leuC; 3-isopropylmalate/(R)-2-methylmalate dehydratase small subunit: leuD.
4) D-erythro-3-Methylmalate => 2-Oxobutanoate. 2-Oxobutanoate + CO2 + NADH + H+ <=> D-erythro-3-Methylmalate + NAD+ (R00994, EC 1.1.1.85). Catalysed by 3-isopropylmalate dehydrogenase: leuB (FZF21_06440).

## Serine biosynthesis, glycerate-3P => serine (module M00020, partly present)
1) 3-Phospho-D-glycerate <=> 3-Phosphonooxypyruvate. Reaction R01513.
2) 3-Phosphonooxypyruvate <=> O-Phospho-L-serine. O-Phospho-L-serine + 2-Oxoglutarate <=> 3-Phosphonooxypyruvate + L-Glutamate (R04173, EC 2.6.1.52). Catalysed by phosphoserine aminotransferase: serC (FZF21_02330).
3) O-Phospho-L-serine => L-Serine. O-Phospho-L-serine + H2O <=> L-Serine + Orthophosphate (R00582, EC 3.1.3.3). Catalysed by phosphoserine phosphatase: serB (FZF21_06830).

## Further reactions
- L-Threonine => 2-Oxobutanoate. L-Threonine <=> 2-Oxobutanoate + Ammonia (R00996, EC 4.3.1.19). Catalysed by threonine dehydratase: ilvA (FZF21_10925), tdcB (FZF21_13200).
- L-Methionine => S-Adenosyl-L-methionine. Orthophosphate + Diphosphate + S-Adenosyl-L-methionine <=> ATP + L-Methionine + H2O (R00177, EC 2.5.1.6). Catalysed by S-adenosylmethionine synthetase: metK (FZF21_14095).
- S-Adenosyl-L-homocysteine => S-Ribosyl-L-homocysteine. S-Adenosyl-L-homocysteine + H2O <=> S-Ribosyl-L-homocysteine + Adenine (R00194, EC 3.2.2.9). Catalysed by adenosylhomocysteine nucleosidase: mtnN (FZF21_05995).
- D-Erythrose 4-phosphate + D-Fructose 6-phosphate <=> Sedoheptulose 7-phosphate + D-Glyceraldehyde 3-phosphate. Sedoheptulose 7-phosphate + D-Glyceraldehyde 3-phosphate <=> D-Erythrose 4-phosphate + D-Fructose 6-phosphate (R08575, EC 2.2.1.2). Catalysed by transaldolase: tal (FZF21_06720), tal (FZF21_16975).
- D-Ribulose 5-phosphate <=> D-Ribose 5-phosphate. D-Ribose 5-phosphate <=> D-Ribulose 5-phosphate (R01056, EC 5.3.1.6). Catalysed by ribose 5-phosphate isomerase A: rpiA (FZF21_14245).
- O-Phospho-L-homoserine => L-Threonine. O-Phospho-L-homoserine + H2O <=> L-Threonine + Orthophosphate (R01466, EC 4.2.3.1). Catalysed by threonine synthase: thrC (FZF21_06740).
- D-Fructose 6-phosphate <=> D-Fructose 1,6-bisphosphate. ATP + D-Fructose 6-phosphate <=> ADP + D-Fructose 1,6-bisphosphate (R00756, EC 2.7.1.11). Catalysed by 6-phosphofructokinase 1: pfkA (FZF21_10645); 6-phosphofructokinase 2: pfkB (FZF21_00970).
- D-Fructose 1,6-bisphosphate <=> D-Glyceraldehyde 3-phosphate. D-Fructose 1,6-bisphosphate <=> Glycerone phosphate + D-Glyceraldehyde 3-phosphate (R01068, EC 4.1.2.13). Catalysed by fructose-bisphosphate aldolase, class I: fbaB (FZF21_18165).
- Prephenate => L-Arogenate. Oxaloacetate + L-Arogenate <=> L-Aspartate + Prephenate (R01731, EC 2.6.1.57). Catalysed by aromatic-amino-acid transaminase: tyrB.
- L-Arogenate => L-Phenylalanine. L-Arogenate <=> L-Phenylalanine + H2O + CO2 (R00691, EC 4.2.1.51). Catalysed by chorismate mutase / prephenate dehydratase: pheA.
- L-Serine => O-Acetyl-L-serine. L-Serine + Acetyl-CoA <=> O-Acetyl-L-serine + CoA (R00586, EC 2.3.1.30). Catalysed by serine O-acetyltransferase: cysE (FZF21_09210).
- D-Ribose 5-phosphate => 5-Phospho-alpha-D-ribose 1-diphosphate. ATP + D-Ribose 5-phosphate <=> AMP + 5-Phospho-alpha-D-ribose 1-diphosphate (R01049, EC 2.7.6.1). Catalysed by ribose-phosphate pyrophosphokinase: prs (FZF21_19965).
- 3-Methyl-2-oxobutanoic acid => alpha-Isopropylmalate. alpha-Isopropylmalate + CoA <=> Acetyl-CoA + 3-Methyl-2-oxobutanoic acid + H2O (R01213, EC 2.3.3.13). Catalysed by 2-isopropylmalate synthase: leuA (FZF21_06435), leuA (FZF21_15320).
- alpha-Isopropylmalate => (2R,3S)-3-Isopropylmalate. (2R,3S)-3-Isopropylmalate <=> alpha-Isopropylmalate (R10170, EC 4.2.1.33). Catalysed by 3-isopropylmalate/(R)-2-methylmalate dehydratase large subunit: leuC; 3-isopropylmalate/(R)-2-methylmalate dehydratase small subunit: leuD.
- (2R,3S)-3-Isopropylmalate => 4-Methyl-2-oxopentanoate. (2R,3S)-3-Isopropylmalate + NAD+ <=> 4-Methyl-2-oxopentanoate + CO2 + NADH + H+ (R10052, EC 1.1.1.85). Catalysed by 3-isopropylmalate dehydrogenase: leuB.
- L-Aspartate => L-Asparagine. ATP + L-Aspartate + Ammonia <=> AMP + Diphosphate + L-Asparagine (R00483, EC 6.3.1.1). Catalysed by aspartate--ammonia ligase: asnA (FZF21_10205).
- L-Aspartate => L-Asparagine. ATP + L-Aspartate + L-Glutamine + H2O <=> AMP + Diphosphate + L-Asparagine + L-Glutamate (R00578, EC 6.3.5.4). Catalysed by asparagine synthase (glutamine-hydrolysing): asnB (FZF21_03565).
- L-Glutamate => L-Glutamine. ATP + L-Glutamate + Ammonia <=> ADP + Orthophosphate + L-Glutamine (R00253, EC 6.3.1.2). Catalysed by glutamine synthetase: glnA (FZF21_10360).
- L-Glutamine => L-Glutamate. 2 L-Glutamate + NADP+ <=> L-Glutamine + 2-Oxoglutarate + NADPH + H+ (R00114, EC 1.4.1.13). Catalysed by glutamate synthase (NADPH) large chain: gltB (FZF21_12710); glutamate synthase (NADPH) small chain: gltD (FZF21_12705).
- L-Threonine <=> Glycine. L-Threonine <=> Glycine + Acetaldehyde (R00751, EC 4.1.2.48). Catalysed by threonine aldolase: ltaE (FZF21_02535).
- L-Serine => Pyruvate. L-Serine <=> Pyruvate + Ammonia (R00220, EC 4.3.1.19). Catalysed by threonine dehydratase: ilvA, tdcB.
- 2-Oxoglutarate <=> L-Glutamate. L-Alanine + 2-Oxoglutarate <=> Pyruvate + L-Glutamate (R00258, EC 2.6.1.2). Catalysed by alanine-synthesizing transaminase: alaA (FZF21_17495).
- (S)-1-Pyrroline-5-carboxylate => L-Proline. L-Proline + NAD+ <=> (S)-1-Pyrroline-5-carboxylate + NADH + H+ (R01248, EC 1.5.1.2). Catalysed by pyrroline-5-carboxylate reductase: proC.
- O-Acetyl-L-serine => S-Sulfo-L-cysteine. O-Acetyl-L-serine + Thiosulfate <=> S-Sulfo-L-cysteine + Acetate (R03132, EC 2.5.1.144). Catalysed by S-sulfo-L-cysteine synthase (O-acetyl-L-serine-dependent): cysM (FZF21_17035).
- L-Histidinol => L-Histidine. L-Histidinol + 2 NAD+ + H2O <=> L-Histidine + 2 NADH + 2 H+ (R01158, EC 1.1.1.23). Catalysed by histidinol dehydrogenase: hisD.
- L-Leucine <=> 4-Methyl-2-oxopentanoate. L-Leucine + 2-Oxoglutarate <=> 4-Methyl-2-oxopentanoate + L-Glutamate (R01090, EC 2.6.1.42). Catalysed by branched-chain amino acid aminotransferase: ilvE.

## Modules complete in this genome
- Valine/isoleucine biosynthesis, pyruvate => valine / 2-oxobutanoate => isoleucine (M00019)
- Cysteine biosynthesis, serine => cysteine (M00021)
- Shikimate pathway, phosphoenolpyruvate + erythrose-4P => chorismate (M00022)
- Tryptophan biosynthesis, chorismate => tryptophan (M00023)
- Phenylalanine biosynthesis, chorismate => phenylpyruvate => phenylalanine (M00024)
- Tyrosine biosynthesis, chorismate => HPP => tyrosine (M00025)
- Histidine biosynthesis, PRPP => histidine (M00026)
- Citrate cycle, first carbon oxidation, oxaloacetate => 2-oxoglutarate (M00010)
- Glycolysis, core module involving three-carbon compounds (M00002)
- PRPP biosynthesis, ribose-5P => PRPP (M00005)
- Pentose phosphate pathway, non-oxidative phase, fructose-6P => ribose-5P (M00007)
- Proline biosynthesis, glutamate => proline (M00015)
- Lysine biosynthesis, succinyl-DAP pathway, aspartate => lysine (M00016)
- Methionine biosynthesis, aspartate => homoserine => methionine (M00017)
- Threonine biosynthesis, aspartate => homoserine => threonine (M00018)
- Isoleucine biosynthesis, threonine => 2-oxobutanoate => isoleucine (M00570)
- Leucine biosynthesis, 2-oxoisovalerate => 2-oxoisocaproate (M00432)
- Arginine biosynthesis, ornithine => arginine (M00844)
